Amino sugar and nucleotide sugar metabolism in Saccharomyces cerevisiae S288C
Subsystem of The Consensus Genome-Scale Metabolic Model of Yeast (hongzhonglu/digital_cell_course), a genome-scale metabolic model of Saccharomyces cerevisiae S288C. It holds 8 reactions and 10 genes.

reaction | equation | compartment | EC | gene rule | PMID
r_0882: phosphoacetylglucosamine mutase | N-acetyl-D-glucosamine 6-phosphate <=> N-acetyl-alpha-D-glucosamine 1-phosphate | cytoplasm | 5.4.2.3 | PCM1 [YEL058W] | 8174553
r_1069: UDP-N-acetylglucosamine diphosphorylase | H+ + N-acetyl-alpha-D-glucosamine 1-phosphate + UTP <=> diphosphate + UDP-N-acetyl-alpha-D-glucosamine | cytoplasm | 2.7.7.23 | QRI1 [YDL103C] | 16408321
r_0272: chitin synthase | UDP-N-acetyl-alpha-D-glucosamine => chitin + H+ + UDP | cytoplasm | 2.4.1.16 | CHS3 [YBR023C] or CHS2 [YBR038W] or CHS1 [YNL192W] | 16408321
r_4331: [1,4-(N-Acetyl-beta-D-glucosaminyl)]n glycanohydrolase | chitin + H2O <=> N-Acetyl-D-glucosamine | cytoplasm | 3.2.1.14 | CTS2 [YDR371W] or CTS1 [YLR286C] | -
r_0890: phosphoglucosamine mutase | alpha-D-glucosamine 1-phosphate <=> alpha-D-glucosamine 6-phosphate | cytoplasm | 5.4.2.3 | PCM1 [YEL058W] | 8174553
r_0465: glucosamine-6-phosphate deaminase | alpha-D-glucosamine 6-phosphate + H2O => ammonium + D-fructose 6-phosphate | cytoplasm | - | - | 369615
r_4196: NADH:ferricytochrome-b5 oxidoreductase | NADH + 2 Ferricytochrome b5 <=> H+ + NAD + 2 Ferrocytochrome b5 | endoplasmic reticulum membrane | 1.6.2.2 | CBR1 [YIL043C] or PGA3 [YML125C] | -
r_4197: NADH-cytochrome b5 reductase 1 (EC 1.6.2.2) (Microsomal cytochrome b reductase) (P35) | NADH + 2 Ferricytochrome b5 <=> H+ + NAD + 2 Ferrocytochrome b5 | mitochondrion | 1.6.2.2 | CBR1 [YIL043C] or MCR1 [YKL150W] or PGA3 [YML125C] | -

Genes: CHS3, CHS2, CHS1, PCM1, QRI1, CBR1, PGA3, MCR1, CTS2, CTS1